A KEGG organism pathway
Organism: Pedobacter sp. D749 (Prokaryotes > Bacteria > Bacteroidota > Pedobacter)
Genes are placed on KEGG's reference pathway by orthology. The organism may not use every step.
Only part of this genome's gene assignments is listed here.

## Genes
  secE (KYH19_02675): preprotein translocase subunit SecE [K03073]
  secG (KYH19_19970): preprotein translocase subunit SecG [K03075]
  secY (KYH19_16215): preprotein translocase subunit SecY [K03076]
  ffh (KYH19_20745): signal recognition particle subunit SRP54 [K03106; EC 3.6.5.4]
  ftsY (KYH19_15790): fused signal recognition particle receptor [K03110]
  tatC (KYH19_23150): sec-independent protein translocase protein TatC [K03118]
  yajC (KYH19_12660): preprotein translocase subunit YajC [K03210]
  yidC (KYH19_06830): YidC/Oxa1 family membrane protein insertase [K03217]
  secDF (KYH19_12535): SecD/SecF fusion protein [K12257]
  KYH19_04805: TolC family protein [K12340]
  KYH19_07695: TolC family protein [K12340]
  KYH19_08175: TolC family protein [K12340]
  KYH19_16885: TolC family protein [K12340]

Name of this pathway: Bacterial secretion system - Pedobacter sp. D749
KEGG pathway pev03070
Class: Environmental Information Processing > Membrane transport

Gram-negative bacteria secrete a wide range of proteins whose functions include biogenesis of organelles, such as pilli and flagella, nutrient acquisition, virulence, and efflux of drugs and other toxins. Six distinct secretion systems have been shown to mediate protein export through the inner and outer membranes of Gram-negative bacteria. These pathways are highly conserved throughout the Gram-negative bacterial species. In Gram-positive bacteria, secreted proteins are commonly translocated across the single membrane by the Sec pathway or the two-arginine (Tat) pathway.
